Glycolysis/gluconeogenesis in Lachnoclostridium nov ERR1204062
Subsystem of AGORA2 Lachnoclostridium nov ERR1204062, a genome-scale metabolic model of Lachnoclostridium nov ERR1204062, version 2.01. It holds 19 reactions and 23 genes.
Reactions are grouped by the subsystem they have in other AGORA2 strains.

reaction | equation | compartment | EC | gene rule | PMID
Enolase | D-Glycerate 2-phosphate ⇌ H2O + Phosphoenolpyruvate | cytoplasm | 4.2.1.11 | ERR1204062.contigs.RAST.CDS.482 | -
Pyruvate Kinase | ADP + H+ + Phosphoenolpyruvate → ATP + Pyruvate | cytoplasm | 2.7.1.40 | ERR1204062.contigs.RAST.CDS.2385 or ERR1204062.contigs.RAST.CDS.163 | -
L-Lactate Dehydrogenase | L-lactate + NAD+ ⇌ H+ + NADH + Pyruvate | cytoplasm | 1.1.1.27 | ERR1204062.contigs.RAST.CDS.909 | -
Pyruvate,phosphate dikinase. | ATP + phosphate + Pyruvate → AMP + H+ + Phosphoenolpyruvate + Diphosphate | cytoplasm | 2.7.9.1 | ERR1204062.contigs.RAST.CDS.441 | -
aldose 1-epimerase (glucose), reversible | beta D-glucose ⇌ D-glucose | cytoplasm | 5.1.3.3 | ERR1204062.contigs.RAST.CDS.3243 | -
Hexokinase (D-Glucose:ATP) | ATP + D-glucose → ADP + D-Glucose 6-phosphate + H+ | cytoplasm | 2.7.1.1, 2.7.1.2 | ERR1204062.contigs.RAST.CDS.1105 | -
alpha-D-Glucose 6-phosphate ketol-isomerase | D-Glucose 6-phosphate ⇌ beta-D-glucose 6-phosphate | cytoplasm | 5.3.1.9 | ERR1204062.contigs.RAST.CDS.1113 | -
beta-D-Glucose 6-phosphate ketol-isomerase | beta-D-glucose 6-phosphate ⇌ D-Fructose 6-phosphate | cytoplasm | 5.3.1.9 | ERR1204062.contigs.RAST.CDS.1113 | -
Phosphofructokinase | ATP + D-Fructose 6-phosphate → ADP + D-Fructose 1,6-bisphosphate + H+ | cytoplasm | 2.7.1.11 | ERR1204062.contigs.RAST.CDS.1163 or ERR1204062.contigs.RAST.CDS.1017 or ERR1204062.contigs.RAST.CDS.1050 or ERR1204062.contigs.RAST.CDS.1463 | -
Fructose-Bisphosphate Aldolase | D-Fructose 1,6-bisphosphate ⇌ Dihydroxyacetone phosphate + Glyceraldehyde 3-phosphate | cytoplasm | 4.1.2.13 | ERR1204062.contigs.RAST.CDS.896 | -
Triose-Phosphate Isomerase | Dihydroxyacetone phosphate ⇌ Glyceraldehyde 3-phosphate | cytoplasm | 5.3.1.1 | ERR1204062.contigs.RAST.CDS.1276 | -
Glyceraldehyde-3-Phosphate Dehydrogenase | Glyceraldehyde 3-phosphate + NAD+ + phosphate ⇌ 3-Phospho-D-glyceroyl phosphate + H+ + NADH | cytoplasm | 1.2.1.12, 1.2.1.59 | ERR1204062.contigs.RAST.CDS.2846 or ERR1204062.contigs.RAST.CDS.1274 | -
Phosphoglycerate Kinase | 3-Phospho-D-glycerate + ATP ⇌ 3-Phospho-D-glyceroyl phosphate + ADP | cytoplasm | 2.7.2.3 | ERR1204062.contigs.RAST.CDS.1275 | -
Fructose-Bisphosphatase | D-Fructose 1,6-bisphosphate + H2O → D-Fructose 6-phosphate + phosphate | cytoplasm | 3.1.3.11 | ERR1204062.contigs.RAST.CDS.168 | -
Glucose-6-Phosphate Isomerase | D-Glucose 6-phosphate ⇌ D-Fructose 6-phosphate | cytoplasm | 5.3.1.9 | ERR1204062.contigs.RAST.CDS.1113 | -
glucose-1-phosphate adenylyltransferase | ATP + D-Glucose 1-phosphate + H+ → ADP alpha-D-glucoside(2-) + Diphosphate | cytoplasm | 2.7.7.27 | ERR1204062.contigs.RAST.CDS.3028 and (ERR1204062.contigs.RAST.CDS.2096 or ERR1204062.contigs.RAST.CDS.3029 or ERR1204062.contigs.RAST.CDS.2095) | -
ATPD-glucose 6-phosphotransferase | ATP + beta D-glucose → ADP + beta-D-glucose 6-phosphate + H+ | cytoplasm | 2.7.1.1 | ERR1204062.contigs.RAST.CDS.1105 | -
Phosphofructokinase | ATP + D-Tagatose 6-phosphate → ADP + H+ + D-Tagatose 1,6-biphosphate | cytoplasm | 2.7.1.11 | ERR1204062.contigs.RAST.CDS.1017 or ERR1204062.contigs.RAST.CDS.1163 or ERR1204062.contigs.RAST.CDS.1463 or ERR1204062.contigs.RAST.CDS.1050 | -
Phosphoglycerate Mutase | D-Glycerate 2-phosphate ⇌ 3-Phospho-D-glycerate | cytoplasm | 5.4.2.1, 5.4.2.11, 5.4.2.12 | ERR1204062.contigs.RAST.CDS.2876 | -